Fatty acid biosynthesis in Homo sapiens
Subsystem of blankName (saracardoso/Metabolic_Models), a genome-scale metabolic model of Homo sapiens. It holds 62 reactions and 22 genes.

reaction | equation | compartment | EC | gene rule | PMID
MAR00709 | H2O + palmitoyl-CoA -> CoA + H+ + palmitate | peroxisome | 3.1.2.2, 3.1.2.22 | ACOT7 or ACOT2 or PPT1 or BAAT or ACOT4 or ACOT1 or ACOT6 or PPT2 or EGFL8 | 10092594, 6151837 Closed in the default model.
MAR02172 | dodecanoyl-[ACP] + H2O -> [ACP] + H+ + lauric acid | cytosol | 3.1.2.14, 3.1.2.21 | OLAH or FASN | - Closed in the default model.
MAR02150 | [ACP] + acetyl-CoA -> acetyl-[ACP] + CoA | cytosol | 2.3.1.85 | FASN | 11750882, 4452359, 6137188, 7567999, 7834997, 8962082
MAR02151 | [ACP] + malonyl-CoA -> CoA + malonyl-[ACP] | cytosol | 2.3.1.85, 2.3.1.39 | MCAT or FASN | 11750882, 12882974, 4452359, 6137188, 7567999, 7834997, 8962082
3-Oxoacyl-Acp Synthase, Mitochondrial Polyunsaturated Fatty Acid Biosynthesis | H+ + hexadecanoyl-[ACP] + malonyl-[ACP] -> [ACP] + CO2 + 3-Oxostearoyl-ACP | cytosol | 2.3.1.85 | OXSM | 11750882, 4452359, 6137188, 7567999, 7834997, 8962082
Fatty Acid Synthase Polyunsaturated Fatty Acid Biosynthesis | H+ + NADPH + 3-Oxostearoyl-ACP -> NADP+ + 3-Hydroxystearoyl-ACP | cytosol | 2.3.1.85 | FASN | 11750882, 4452359, 6137188, 7567999, 7834997, 8962082
Fatty Acid Synthase Polyunsaturated Fatty Acid Biosynthesis | 3-Hydroxystearoyl-ACP -> H2O + (2E)-Octadecenoyl-ACP | cytosol | 2.3.1.85 | FASN | 7567999
Fatty Acid Synthase Polyunsaturated Fatty Acid Biosynthesis | H+ + NADPH + (2E)-Octadecenoyl-ACP -> NADP+ + Stearoyl-ACP | cytosol | 2.3.1.85 | FASN | 7567999
Oleoyl-Acp Hydrolase | H2O + Stearoyl-ACP -> [ACP] + H+ + stearate | cytosol | 2.3.1.85 | OLAH | 7567999
MAR02177 | H2O + tetradecanoyl-[ACP] -> [ACP] + H+ + myristic acid | cytosol | 3.1.2.14, 2.3.1.85 | OLAH or FASN | - Closed in the default model.
MAR02182 | H2O + hexadecanoyl-[ACP] -> [ACP] + H+ + palmitate | cytosol | 3.1.2.14, 2.3.1.85 | OLAH or FASN | 7567999 Closed in the default model.
Fas180 | 3 H+ + malonyl-CoA + 2 NADPH + palmitate -> CO2 + CoA + H2O + 2 NADP+ + stearate | cytosol | 2.7.1.91 | - | 22041191 Closed in the default model.
MAR02248 | H2O + tridecanoyl-[ACP] -> [ACP] + H+ + tridecylic acid | cytosol | 3.1.2.14, 2.3.1.85 | OLAH or FASN | - Closed in the default model.
MAR02253 | H2O + pentadecanoyl-[ACP] -> [ACP] + H+ + pentadecylic acid | cytosol | 3.1.2.14, 2.3.1.85 | OLAH or FASN | - Closed in the default model.
MAR02258 | H2O + heptadecanoyl-[ACP] -> [ACP] + H+ + margaric acid | cytosol | 3.1.2.14, 2.3.1.85 | OLAH or FASN | -
Fatty Acyl Coenzyme A Desaturase (N-C18:2CoA -> N-C18:3CoA) | H+ + linolenoyl-CoA + NADH + O2 -> (6Z,9Z,12Z,15Z)-octadecatetraenoyl-CoA + 2 H2O + NAD+ | cytosol | 1.14.19.1 | FADS2 | - Closed in the default model.
Fatty-Acyl Coenzyme A Elongation (N-C20:4CoA) | (6Z,9Z,12Z,15Z)-octadecatetraenoyl-CoA + 5 H+ + malonyl-CoA + 4 NADPH + O2 -> (8Z,11Z,14Z,17Z)-eicosatetraenoyl-CoA + CO2 + CoA + 3 H2O + 4 NADP+ | cytosol | 2.3.1.86 | ELOVL5 or ELOVL4 or ELOVL6 or ELOVL2 | 11138005, 15189125 Closed in the default model.
Fatty Acyl Coenzyme A Desaturase (N-C20:4CoA -> N-C20:5CoA) | (8Z,11Z,14Z,17Z)-eicosatetraenoyl-CoA + H+ + NADH + O2 -> (5Z,8Z,11Z,14Z,17Z)-eicosapentaenoyl-CoA + 2 H2O + NAD+ | cytosol | 1.14.19.1 | FADS1 | - Closed in the default model.
Fatty-Acyl Coenzyme A Elongation (N-C20:5CoA) | (5Z,8Z,11Z,14Z,17Z)-eicosapentaenoyl-CoA + 5 H+ + malonyl-CoA + 4 NADPH + O2 -> (7Z,10Z,13Z,16Z,19Z)-docosapentaenoyl-CoA + CO2 + CoA + 3 H2O + 4 NADP+ | cytosol | 2.3.1.86 | ELOVL5 or ELOVL4 or ELOVL6 or ELOVL2 | 11138005, 15189125 Closed in the default model.
Fatty Acyl Coenzyme A Desaturase (N-C18:2CoA -> N-C18:3CoA) | H+ + linoleoyl-CoA + NADH + O2 -> gamma-linolenoyl-CoA + 2 H2O + NAD+ | cytosol | 1.14.99.25 | FADS2 or FADS1 | - Closed in the default model.
Fatty-Acyl Coenzyme A Elongation (N-C18:3CoA) | gamma-linolenoyl-CoA + 5 H+ + malonyl-CoA + 4 NADPH + O2 -> CO2 + CoA + dihomo-gamma-linolenoyl-CoA + 3 H2O + 4 NADP+ | cytosol | 2.3.1.86 | ELOVL5 or ELOVL4 or ELOVL6 or ELOVL2 | 11138005, 15189125 Closed in the default model.
Fatty Acyl Coenzyme A Desaturase (N-C20:3CoA -> N-C20:4CoA) | dihomo-gamma-linolenoyl-CoA + H+ + NADH + O2 -> arachidonyl-CoA + 2 H2O + NAD+ | cytosol | 1.14.19.1 | FADS1 | - Closed in the default model.
Fatty-Acyl Coenzyme A Elongation (N-C20:4CoA) | arachidonyl-CoA + 5 H+ + malonyl-CoA + 4 NADPH + O2 -> (7Z,10Z,13Z,16Z)-docosatetraenoyl-CoA + CO2 + CoA + 3 H2O + 4 NADP+ | cytosol | 2.3.1.86 | ELOVL5 or ELOVL4 or ELOVL6 or ELOVL2 | 11138005, 15189125 Closed in the default model.
Fatty Acyl Coenzyme A Desaturase (N-C22:4CoA -> N-C22:5CoA) | H+ + NADH + O2 + (7Z,10Z,13Z,16Z)-docosatetraenoyl-CoA -> (4Z,7Z,10Z,13Z,16Z)-docosapentaenoyl-CoA + 2 H2O + NAD+ | peroxisome | 1.14.19.1 | - | -
Fatty Acyl Coenzyme A Desaturase (N-C22:5CoA -> N-C22:6CoA) | H+ + NADH + O2 + (7Z,10Z,13Z,16Z,19Z)-docosapentaenoyl-CoA -> (4Z,7Z,10Z,13Z,16Z,19Z)-docosahexaenoyl-CoA + 2 H2O + NAD+ | peroxisome | 1.14.19.1 | - | -
Fatty Acyl Coenzyme A Synthase (N-C8:0CoA), Lumped Reaction | acetyl-CoA + 9 H+ + 3 malonyl-CoA + 6 NADPH -> 3 CO2 + 3 CoA + 3 H2O + 6 NADP+ + octanoyl-CoA | cytosol | 2.3.1.86 | FASN | 11756679, 15507492, 2669958
Fatty Acyl Coenzyme A Synthase (N-C10:0CoA) | 3 H+ + malonyl-CoA + 2 NADPH + octanoyl-CoA -> CO2 + CoA + decanoyl-CoA + H2O + 2 NADP+ | cytosol | 2.3.1.86 | - | 11756679, 15507492, 2669958 Closed in the default model.
Fatty-Acyl Coenzyme A Synthase (N-C12:0CoA) | decanoyl-CoA + 3 H+ + malonyl-CoA + 2 NADPH -> CO2 + CoA + H2O + lauroyl-CoA + 2 NADP+ | cytosol | 2.3.1.86 | - | 11756679, 15507492 Closed in the default model.
Fatty-Acyl Coenzyme A Synthase (N-C14:0CoA) | 3 H+ + lauroyl-CoA + malonyl-CoA + 2 NADPH -> CO2 + CoA + H2O + myristoyl-CoA + 2 NADP+ | cytosol | 2.3.1.86 | - | 11756679, 15507492, 2669958 Closed in the default model.
Fatty-Acyl Coenzyme A Synthase (N-C16:0CoA) | 3 H+ + malonyl-CoA + myristoyl-CoA + 2 NADPH -> CO2 + CoA + H2O + 2 NADP+ + palmitoyl-CoA | cytosol | 2.3.1.86 | - | 11756679, 15507492, 2669958 Closed in the default model.
Palmitoyl Coenzyme A Desaturase (N-C16:0CoA -> N-C16:1CoA) | H+ + NADH + O2 + palmitoyl-CoA -> 2 H2O + NAD+ + palmitoleoyl-CoA | cytosol | 1.14.19.1 | SCD | 14967823
RE3241C | H+ + malonyl-CoA + palmitoleoyl-CoA -> CO2 + CoA + 3-Oxo-Cis-9-Octadecenoyl Coenzyme A | cytosol | 2.3.1.16 | ELOVL5 or ELOVL4 or ELOVL6 or ELOVL2 | 10970790 Closed in the default model.
RE3242C | H+ + NADPH + 3-Oxo-Cis-9-Octadecenoyl Coenzyme A -> NADP+ + 3(S)-Hydroxy-Cis-9-Octadecenoyl Coenzyme A | cytosol | 2.3.1.16 | - | 10970790 Closed in the default model.
RE3243C | 3(S)-Hydroxy-Cis-9-Octadecenoyl Coenzyme A -> H2O + Trans,Cis-2,9-Octadecadienoyl Coenzyme A | cytosol | 4.2.1.17 | - | 10970790, 11567032, 2114179 Closed in the default model.
RE3244C | H+ + NADPH + Trans,Cis-2,9-Octadecadienoyl Coenzyme A -> NADP+ + oleoyl-CoA | cytosol | 5.1.99.4 | - | 10970790 Closed in the default model.
Fatty Acyl Coenzyme A Desaturase (N-C18:1CoA -> N-C18:2CoA) | H+ + NADH + O2 + oleoyl-CoA -> (6Z,9Z)-octadecadienoyl-CoA + 2 H2O + NAD+ | cytosol | 1.14.99.25 | FADS2 | - Closed in the default model.
Fatty-Acyl Coenzyme A Synthase (N-C18:0CoA) | 3 H+ + malonyl-CoA + 2 NADPH + palmitoyl-CoA -> CO2 + CoA + H2O + 2 NADP+ + stearoyl-CoA | cytosol | 2.3.1.86 | - | 11756679, 15507492, 2669958 Closed in the default model.
Stearoyl Coenzyme A Desaturase (N-C18:0CoA -> N-C18:1CoA) | H+ + NADH + O2 + stearoyl-CoA -> 2 H2O + NAD+ + oleoyl-CoA | cytosol | 1.14.19.1 | SCD | 14967823
Stearoyl Coenzyme A Desaturase (N-C18:0CoA -> N-C18:1CoA) | H+ + NADH + O2 + stearoyl-CoA -> 2 H2O + NAD+ + 11-Octadecenoyl Coenzyme A | cytosol | 1.14.19.1 | SCD | 14967823
Fatty Acyl Coenzyme A Desaturase (N-C18:1CoA -> N-C18:2CoA) | H+ + NADH + O2 + 11-Octadecenoyl Coenzyme A -> (6Z,9Z)-octadecadienoyl-CoA + 2 H2O + NAD+ | cytosol | 1.14.19.1 | FADS2 | - Closed in the default model.
Stearoyl Coenzyme A Desaturase (N-C18:0CoA -> N-C18:1CoA) | H+ + NADH + O2 + stearoyl-CoA -> (2E)-octadecenoyl-CoA + 2 H2O + NAD+ | cytosol | 1.14.19.1 | SCD | 14967823
Fatty Acyl Coenzyme A Desaturase (N-C18:1CoA -> N-C18:2CoA) | (2E)-octadecenoyl-CoA + H+ + NADH + O2 -> (6Z,9Z)-octadecadienoyl-CoA + 2 H2O + NAD+ | cytosol | 1.14.99.25 | FADS2 | - Closed in the default model.
Desaturation of Myristic Acid to 9-Tetradecenoic Acid | H+ + myristoyl-CoA + NADH + O2 -> 2 H2O + NAD+ + Tetradecenoyl Coenzyme A (N-C14:1) | cytosol | 1.14.19.1 | FADS2 | - Closed in the default model.
B-Ketoacyl Synthetase (Palmitate, N-C16:0) | acetyl-CoA + 20 H+ + 7 malonyl-CoA + 14 NADPH -> 7 CO2 + 8 CoA + 6 H2O + 14 NADP+ + palmitate | cytosol | 2.3.1.85 | - | 11756679, 15507492, 2669958 Closed in the default model.
(3R)-3-Hydroxytetradecanoyl-[Acyl-Carrier-Protein]:NADP+ Oxidoreductase Fatty Acid Biosynthesis | HMA + NADP+ -> 3-oxotetradecanoyl-[ACP] + H+ + NADPH | cytosol | 2.3.1.85 | FASN | 11750882, 4452359, 6137188, 7567999, 7834997, 8962082
RE0569E | H+ + malonyl-CoA + eicosanoyl-CoA -> CO2 + CoA + 3-oxodocosanoyl-CoA | extracellular | - | LOXL2 | 10479480 Closed in the default model.
RE3241R | H+ + malonyl-CoA + palmitoleoyl-CoA -> CO2 + CoA + 3-Oxo-Cis-9-Octadecenoyl Coenzyme A | endoplasmic reticulum | 2.3.1.16 | ELOVL5 or ELOVL1 or ELOVL6 or ELOVL2 | 10970790
RE3242R | H+ + NADPH + 3-Oxo-Cis-9-Octadecenoyl Coenzyme A <-> NADP+ + 3(S)-Hydroxy-Cis-9-Octadecenoyl Coenzyme A | endoplasmic reticulum | 4.2.1.17 | ELOVL1 | 10970790
RE3243R | 3(S)-Hydroxy-Cis-9-Octadecenoyl Coenzyme A <-> H2O + Trans,Cis-2,9-Octadecadienoyl Coenzyme A | endoplasmic reticulum | 4.2.1.17 | ELOVL1 | 10970790, 11567032, 2114179
RE3244R | H+ + NADPH + Trans,Cis-2,9-Octadecadienoyl Coenzyme A <-> NADP+ + oleoyl-CoA | endoplasmic reticulum | - | ELOVL1 | 10970790
RE3224R | H+ + malonyl-CoA + oleoyl-CoA -> CO2 + CoA + 3-oxo-11-cis-eicosenoyl-CoA | endoplasmic reticulum | - | ELOVL5 or ELOVL1 or ELOVL6 or ELOVL2 | 10970790
RE3227R | H+ + NADPH + 3-oxo-11-cis-eicosenoyl-CoA <-> NADP+ + 3(S)-hydroxy-11-cis-eicosenoyl-CoA | endoplasmic reticulum | - | ELOVL1 | 10970790
RE3228R | 3(S)-hydroxy-11-cis-eicosenoyl-CoA <-> H2O + trans,cis-2,11-eicosadienoyl-CoA | endoplasmic reticulum | - | ELOVL1 | 10970790
RE3229R | H+ + NADPH + trans,cis-2,11-eicosadienoyl-CoA <-> (11Z)-eicosenoyl-CoA + NADP+ | endoplasmic reticulum | - | ELOVL1 | 10970790
RE3225R | (11Z)-eicosenoyl-CoA + H+ + malonyl-CoA -> CO2 + CoA + 3-oxo-13cis-docosenoyl-CoA | endoplasmic reticulum | - | ELOVL5 or ELOVL1 or ELOVL6 or ELOVL2 | 10970790
RE3230R | H+ + NADPH + 3-oxo-13cis-docosenoyl-CoA <-> NADP+ + 3(S)-hydroxy-13-cis-docosenoyl-CoA | endoplasmic reticulum | - | ELOVL1 | 10970790
RE3231R | 3(S)-hydroxy-13-cis-docosenoyl-CoA <-> H2O + trans,cis-2,13-docosadienoyl-CoA | endoplasmic reticulum | - | ELOVL1 | 10970790
RE3232R | H+ + NADPH + trans,cis-2,13-docosadienoyl-CoA <-> (13Z)-docosenoyl-CoA + NADP+ | endoplasmic reticulum | - | ELOVL1 | 10970790
RE3226R | (13Z)-docosenoyl-CoA + H+ + malonyl-CoA -> CO2 + CoA + 3-oxo-cis-15-tetracosaenoyl-CoA | endoplasmic reticulum | - | ELOVL5 or ELOVL1 or ELOVL6 or ELOVL2 | 10970790
RE3234R | H+ + NADPH + 3-oxo-cis-15-tetracosaenoyl-CoA <-> NADP+ + 3(S)-hydroxy-cis-15-tetracosaenoyl-CoA | endoplasmic reticulum | 1.1.1.35 | ELOVL1 | 10970790
RE3235R | 3(S)-hydroxy-cis-15-tetracosaenoyl-CoA <-> H2O + trans,cis-2,15-tetracosadienoyl-CoA | endoplasmic reticulum | 1.1.1.35 | ELOVL1 | 10970790
RE3236R | H+ + NADPH + trans,cis-2,15-tetracosadienoyl-CoA <-> (15Z)-tetracosenoyl-CoA + NADP+ | endoplasmic reticulum | - | ELOVL1 | 10970790